Thiamine metabolism in Methylobacillus flagellatus (strain KT / ATCC 51484 / DSM 6875)
Subsystem of Path2Models BMID000000141956, a genome-scale metabolic model of Methylobacillus flagellatus (strain KT / ATCC 51484 / DSM 6875). It holds 11 reactions and 17 genes.
The model assigns no subsystems; reactions are grouped by the KEGG pathway of their KEGG reaction, so a group may be only a fragment of its pathway. Arrows are two-way because the pipeline did not curate directions.

reaction | equation | compartment | EC | gene rule | PMID
glycine oxidase | 2-iminoacetate <-> glycine | intracellular | 1.4.3.19 | Mfla_0136 | -
L-cysteine:[ThiI] sulfurtransferase | L-cysteine zwitterion + [Enzyme]-cysteine <-> L-alanine zwitterion + [Enzyme]-S-sulfanylcysteine | intracellular | 2.8.1.7 | Mfla_0617 or Mfla_0808 or Mfla_0809 | -
ATP:4-amino-2-methyl-5-phosphomethylpyrimidine phosphotransferase | 2-Methyl-4-amino-5-hydroxymethylpyrimidine diphosphate + ADP <-> ATP + 4-amino-2-methyl-5-phosphonatomethylpyrimidine(2-) | intracellular | 2.7.4.7 | Mfla_0853 or Mfla_0997 or Mfla_2662 or MetaCyc_GHWJ_876_MONOMER or MetaCyc_GHWJ_1020_MONOMER or MetaCyc_GHWJ_2723_MONOMER | -
ATP:4-amino-5-hydroxymethyl-2-methylpyrimidine 5-phosphotransferase | H(+) + ADP + 4-amino-2-methyl-5-phosphonatomethylpyrimidine(2-) <-> ATP + 4-amino-5-hydroxymethyl-2-methylpyrimidine | intracellular | 2.7.1.49 | Mfla_0853 or Mfla_0997 or Mfla_2662 or MetaCyc_GHWJ_1020_MONOMER | -
R03472 | 4-amino-5-hydroxymethyl-2-methylpyrimidine <-> 5-amino-1-(5-phosphonato-D-ribosyl)imidazol-3-ium | intracellular | - | Mfla_2530 | -
2-methyl-4-amino-5-hydroxymethylpyrimidine-diphosphate:4-methyl-5-(2-phosphoethyl)-thiazole 2-methyl-4-aminopyridine-5-methenyltransferase | H(+) + 2-Methyl-4-amino-5-hydroxymethylpyrimidine diphosphate + 4-methyl-5-(2-phosphonatooxyethyl)thiazole(2-) <-> diphosphate(3-) + thiamine(1+) monophosphate(2-) | intracellular | 2.5.1.3 | Mfla_2663 or MetaCyc_GHWJ_2724_MONOMER | -
ATP:thiamin-phosphate phosphotransferase | ATP + thiamine(1+) monophosphate(2-) <-> ADP + Thiamine diphosphate | intracellular | 2.7.4.16 | Mfla_0573 or MetaCyc_GHWJ_595_MONOMER | -
Thiamin diphosphate phosphohydrolase | H2O + Thiamine diphosphate <-> H(+) + thiamine(1+) monophosphate(2-) + phosphate | intracellular | 3.6.1.15 | Mfla_0573 | -
1-Deoxy-D-xylulose-5-phosphate pyruvate-lyase (carboxylating) | H(+) + pyruvate + D-glyceraldehyde 3-phosphate <-> CO(2) + 1-deoxy-D-xylulose 5-phosphate(2-) | intracellular | 2.2.1.7 | Mfla_2133 or MetaCyc_GHWJ_2190_MONOMER | -
2-(2-carboxy-4-methylthiazol-5-yl)ethyl phosphate isomerase | 2-(2-carboxy-4-methylthiazol-5-yl)ethyl phosphate <-> (R,Z)- 2-(2-carboxy-4-methylthiazol-5(2H)-ylidene)ethyl phosphate | intracellular | 5.3.99.10 | - | -
ATP:4-methyl-5-(2-hydroxyethyl)-thiazole 2-phosphotransferase | H(+) + ADP + 4-methyl-5-(2-phosphonatooxyethyl)thiazole(2-) <-> ATP + 5-(2-hydroxyethyl)-4-methylthiazole | intracellular | 2.7.1.50 | MetaCyc_GHWJ_2724_MONOMER | -

Genes: Mfla_0573, MetaCyc_GHWJ_595_MONOMER, Mfla_0136, Mfla_0617, Mfla_0808, Mfla_0809, Mfla_2530, Mfla_0853, Mfla_0997, Mfla_2662, MetaCyc_GHWJ_876_MONOMER, MetaCyc_GHWJ_1020_MONOMER, MetaCyc_GHWJ_2723_MONOMER, Mfla_2663, MetaCyc_GHWJ_2724_MONOMER, Mfla_2133, MetaCyc_GHWJ_2190_MONOMER